Path2Models BMID000000140365: Reactions with no subsystem (part 6 of 6)
Organism: Bacillus halodurans (strain ATCC BAA-125 / DSM 18197 / FERM 7344 / JCM 9153 / C-125)
788 reactions and 612 genes.

reaction | equation | compartment | EC | gene rule | PMID
MNXR21667_i | 5'-chloro-5'-deoxyadenosine + phosphate ⇌ 5-chloro-5-deoxyribose 1-phosphate + adenine | intracellular | 2.4.2.1 | MetaCyc_GJC5_1614_MONOMER or MetaCyc_GJC5_1615_MONOMER | -
MNXR24137_i | uracil + an AP(apurinic or apyrimidinic) site created by glycosylic bond cleavage ⇌ a DNA with uracil | intracellular | 3.2.2.27 | MetaCyc_GJC5_3953_MONOMER | -
MNXR62085_i | H(+) + queuine + a guanine34 in tRNA ⇌ guanine + queuosine at position 34 of a tRNA | intracellular | 2.4.2.29 | MetaCyc_GJC5_1306_MONOMER | -
MNXR49556_i | an epoxyqueuosine34 in tRNA ⇌ queuosine at position 34 of a tRNA | intracellular | - | MetaCyc_GJC5_1098_MONOMER | -
MNXR21002_i | H(+) + methanol + indole-3-acetate ⇌ methyl indole-3-acetate + H2O | intracellular | 3.1.1.1 | MetaCyc_GJC5_2892_MONOMER or MetaCyc_GJC5_3657_MONOMER | -
MNXR62209_i | H2O + methyl (-)-jasmonate ⇌ H(+) + methanol + jasmonate | intracellular | 3.1.1.1 | MetaCyc_GJC5_2892_MONOMER or MetaCyc_GJC5_3657_MONOMER | -
MNXR24752_i | H(+) + methanol + salicylate ⇌ methyl salicylate + H2O | intracellular | 3.1.1.1 | MetaCyc_GJC5_2892_MONOMER or MetaCyc_GJC5_3657_MONOMER | -
MNXR63976_i | H2O + methyl β-D-glucoside 6-phosphate ⇌ methanol + beta-D-glucose 6-phosphate(2-) | intracellular | 3.2.1.86 | MetaCyc_GJC5_970_MONOMER or MetaCyc_GJC5_208_MONOMER | -
MNXR24841_i | H2O + alpha,alpha-trehalose 6-phosphate(2-) ⇌ beta-D-glucose + beta-D-glucose 6-phosphate(2-) | intracellular | 3.2.1.93 | MetaCyc_GJC5_930_MONOMER | -
MNXR19791_i | beta-D-glucose + a 1,4-β-D-glucan ⇌ a 1,4-β-D-glucan | intracellular | 3.2.1.74 | MetaCyc_GJC5_649_MONOMER or MetaCyc_GJC5_1992_MONOMER or MetaCyc_GJC5_2007_MONOMER or MetaCyc_GJC5_4021_MONOMER | -
MNXR63104_i | H2O + neolinustatin ⇌ beta-D-glucose + lotaustralin | intracellular | 3.2.1.21 | MetaCyc_GJC5_649_MONOMER or MetaCyc_GJC5_2007_MONOMER or MetaCyc_GJC5_4021_MONOMER | -
MNXR23025_i | H2O + cis-beta-D-glucosyl-2-hydroxycinnamate ⇌ beta-D-glucose + cis-2-coumarate | intracellular | 3.2.1.21 | MetaCyc_GJC5_649_MONOMER or MetaCyc_GJC5_2007_MONOMER or MetaCyc_GJC5_4021_MONOMER | -
cellobiose glucohydrolase | 2 beta-D-glucose ⇌ beta-cellobiose + H2O | intracellular | 3.2.1.108, 3.2.1.21, 3.2.1.74 | MetaCyc_GJC5_649_MONOMER or MetaCyc_GJC5_2007_MONOMER or MetaCyc_GJC5_4021_MONOMER | -
MNXR63102_i | H2O + (R)-4-hydroxymandelonitrile beta-D-glucoside ⇌ beta-D-glucose + hydrogen cyanide + 4-hydroxybenzaldehyde | intracellular | 3.2.1.21 | MetaCyc_GJC5_649_MONOMER or MetaCyc_GJC5_2007_MONOMER or MetaCyc_GJC5_4021_MONOMER | -
MNXR63103_i | H2O + linustatin ⇌ beta-D-glucose + linamarin | intracellular | 3.2.1.21 | MetaCyc_GJC5_649_MONOMER or MetaCyc_GJC5_2007_MONOMER or MetaCyc_GJC5_4021_MONOMER | -
MNXR49061_i | beta-D-glucose + a non glucosylated glucose acceptor ⇌ beta-D-glucoside + H2O | intracellular | 3.2.1.21 | MetaCyc_GJC5_649_MONOMER or MetaCyc_GJC5_2007_MONOMER or MetaCyc_GJC5_4021_MONOMER | -
MNXR22119_i | beta-D-glucose + alpha-D-xylose ⇌ isoprimeverose + H2O | intracellular | 3.2.1.177 | MetaCyc_GJC5_1989_MONOMER | -
MNXR61839_i | H2O + 6-phosphonato-beta-D-glucosyl-(1->4)-D-glucose(2-) ⇌ beta-D-glucose + beta-D-glucose 6-phosphate(2-) | intracellular | 3.2.1.86 | MetaCyc_GJC5_970_MONOMER or MetaCyc_GJC5_208_MONOMER | -
3-Ketolactose galactohydrolase | H2O + 3'-ketolactose ⇌ beta-D-glucose + 3-keto-beta-D-galactose | intracellular | 3.2.1.23 | MetaCyc_GJC5_2106_MONOMER or MetaCyc_GJC5_2807_MONOMER or MetaCyc_GJC5_3804_MONOMER | -
MNXR20123_i | H2O + beta-melibiose ⇌ beta-D-glucose + alpha-D-galactose | intracellular | 3.2.1.22 | MetaCyc_GJC5_2307_MONOMER or MetaCyc_GJC5_2312_MONOMER | -
MNXR61892_i | H2O + alpha-lactose ⇌ beta-D-glucose + beta-D-galactose | intracellular | 3.2.1.108, 3.2.1.23 | MetaCyc_GJC5_2106_MONOMER or MetaCyc_GJC5_2807_MONOMER or MetaCyc_GJC5_3804_MONOMER | -
MNXR8754_i | beta-D-galactose ⇌ alpha-D-galactose | intracellular | 5.1.3.3, 5.1.3.- | MetaCyc_GJC5_2841_MONOMER | -
MNXR6513_i | H2O + raffinose ⇌ sucrose + alpha-D-galactose | intracellular | 3.2.1.-, 3.2.1.22 | MetaCyc_GJC5_2307_MONOMER | -
MNXR21524_i | stachyose + H2O ⇌ alpha-D-galactose + raffinose | intracellular | 3.2.1.22 | MetaCyc_GJC5_2307_MONOMER or MetaCyc_GJC5_2312_MONOMER | -
MNXR62547_i | A + alpha-D-galactose ⇌ H2O + alpha-D-galactoside | intracellular | 3.2.1.22 | MetaCyc_GJC5_2307_MONOMER or MetaCyc_GJC5_2312_MONOMER | -
MNXR20373_i | H(+) + alpha-D-galactose 1-phosphate(2-) + ADP ⇌ ATP + alpha-D-galactose | intracellular | 2.7.1.6 | MetaCyc_GJC5_1185_MONOMER | -
MNXR22117_i | H2O + XLXG xyloglucan oligosaccharide ⇌ beta-D-galactose + XXXG xyloglucan oligosaccharide | intracellular | 3.2.1.23 | MetaCyc_GJC5_2106_MONOMER or MetaCyc_GJC5_2807_MONOMER or MetaCyc_GJC5_3804_MONOMER | -
MNXR22118_i | 2 H2O + XLLG xyloglucan oligosaccharide ⇌ 2 beta-D-galactose + XXXG xyloglucan oligosaccharide | intracellular | 3.2.1.23 | MetaCyc_GJC5_2106_MONOMER or MetaCyc_GJC5_2807_MONOMER or MetaCyc_GJC5_3804_MONOMER | -
MNXR22116_i | H2O + XXLG xyloglucan oligosaccharide ⇌ beta-D-galactose + XXXG xyloglucan oligosaccharide | intracellular | 3.2.1.23 | MetaCyc_GJC5_2106_MONOMER or MetaCyc_GJC5_2807_MONOMER or MetaCyc_GJC5_3804_MONOMER | -
MNXR61701_i | H2O + a beta-D-galactoside ⇌ beta-D-galactose + a non galactosylated galactose acceptor | intracellular | 3.2.1.23 | MetaCyc_GJC5_2106_MONOMER or MetaCyc_GJC5_2807_MONOMER or MetaCyc_GJC5_3804_MONOMER | -
MNXR62026_i | (6S)-5,6,7,8-tetrahydrofolate + N-formylmethionyl-tRNA(fMet) ⇌ 10-formyltetrahydrofolate(2-) + L-methionyl-tRNA(fMet) | intracellular | 2.1.2.9 | MetaCyc_GJC5_2592_MONOMER | -
citrate hydroxymutase | isocitrate(3-) ⇌ citrate | intracellular | 4.2.1.3 | BH2299 | -
3-isopropylmalate dehydratase | (2S)-2-isopropylmalate(2-) ⇌ (2R,3S)-3-isopropylmalate(2-) | intracellular | 4.2.1.33 | BH3056 or BH3055 or MetaCyc_GJC5_3152_MONOMER or MetaCyc_GJC5_3153_MONOMER | -
MNXR62226_i | glycolaldehyde + 2-amino-6-(hydroxymethyl)-7,8-dihydropteridin-4-ol ⇌ 7,8-dihydromonapterin | intracellular | 4.1.2.25 | MetaCyc_GJC5_102_MONOMER | -
MNXR62124_i | (S)-4,5-dihydroxypentane-2,3-dione ⇌ (2R,4S)-2-methyl-2,4-dihydroxydihydrofuran-3-one | intracellular | - | - | -
MNXR62125_i | H2O + (2R,4S)-2-methyl-2,4-dihydroxydihydrofuran-3-one ⇌ (2R,4S)-2-methyltetrahydrofuran-2,3,3,4-tetrol | intracellular | - | - | -
AMINOPARATHION-PHOSPHATASE-RXN | amino-parathion: C10H16NO3PS + H2O ⇌ H(+) + diethylthiophosphate + 4-aminophenol | intracellular | - | MetaCyc_GJC5_3032_MONOMER | -
MNXR62706_i | 5-dehydro-4-deoxy-D-glucuronate ⇌ 4-deoxy-β-L-threo-hex-4-enopyranuronose | intracellular | - | - | -
MNXR62754_i | 4-deoxy-β-L-threo-hex-4-enopyranuronose ⇌ an oligosaccharides with 4-deoxy-α-D-gluc-4-enuronosyl end | intracellular | - | - | -
MNXR62753_i | alginate ⇌ an oligosaccharides with 4-deoxy-α-D-gluc-4-enuronosyl end | intracellular | 4.2.2.3 | MetaCyc_GJC5_796_MONOMER | -
MNXR55552_i | H(+) + guanosine 3',5'-bis(diphosphate) + AMP ⇌ ATP + GDP(2-) | intracellular | 2.7.6.5 | MetaCyc_GJC5_1321_MONOMER or MetaCyc_GJC5_2945_MONOMER | -
MNXR63988_i | H2O + dGDP + an oxidized NrdH glutaredoxin-like protein ⇌ GDP(2-) + a reduced NrdH glutaredoxin-like protein | intracellular | 1.17.4.- | - | -
MNXR63986_i | UDP + a reduced NrdH glutaredoxin-like protein ⇌ H2O + dUDP + an oxidized NrdH glutaredoxin-like protein | intracellular | 1.17.4.- | - | -
MNXR63987_i | H2O + dADP + an oxidized NrdH glutaredoxin-like protein ⇌ ADP + a reduced NrdH glutaredoxin-like protein | intracellular | 1.17.4.- | - | -
MNXR62119_i | CDP + an oxidized NrdH glutaredoxin-like protein ⇌ H2O + dCDP + a reduced NrdH glutaredoxin-like protein | intracellular | 1.17.4.- | - | -
RXN-14063 | adenosylcobinamide + GTP ⇌ adenosylcobinamide phosphate(1-) + GDP(2-) + H(+) | intracellular | - | MetaCyc_GJC5_1674_MONOMER | -
MNXR61591_i | H(+) + a dolichyl phosphate + GDP-alpha-D-mannose ⇌ GDP(2-) + a dolichyl β-D-mannosyl phosphate | intracellular | 2.4.1.83 | MetaCyc_GJC5_2855_MONOMER | -
MNXR23433_i | H2O + parathion-methyl ⇌ 2 H(+) + dimethylthiophosphate + 4-nitrophenolate | intracellular | 3.1.8.1 | MetaCyc_GJC5_3032_MONOMER | -
MNXR24096_i | H(+) + 3-isopropenyl-6-oxoheptanoate ⇌ 7-hydroxy-4-isopropenyl-7-methyloxepan-2-one | intracellular | 1.14.13.105 | - | -
MNXR20792_i | (S)-4,5-dihydroxypentane-2,3-dione ⇌ (2S,4S)-2-methyl-2,4-dihydroxydihydrofuran-3-one | intracellular | - | - | -
MNXR20794_i | H2O + (2S,4S)-2-methyl-2,4-dihydroxydihydrofuran-3-one ⇌ (2S,4S)-2-methyl-2,3,3,4-tetrahydroxytetrahydrofuran | intracellular | - | - | -
MNXR24146_i | DNA with G-A mismatch ⇌ DNA with removed adenine mismatch leaving an AP site | intracellular | - | MetaCyc_GJC5_989_MONOMER | -
MNXR63184_i | 2-acylglycerol ⇌ a monoacylglycerol | intracellular | - | - | -
MNXR22021_i | H2O + salicyl-6-hydroxy-2-cyclohexene-on-oyl ⇌ H(+) + salicyl alcohol + 6-hydroxy-2-cyclohexen-one-carboxylate | intracellular | 3.1.1.1 | MetaCyc_GJC5_2892_MONOMER or MetaCyc_GJC5_3657_MONOMER | -
MNXR22022_i | H2O + benzyl-6-hydroxy-2-cyclohexene-on-oyl ⇌ H(+) + benzyl alcohol + 6-hydroxy-2-cyclohexen-one-carboxylate | intracellular | 3.1.1.1 | MetaCyc_GJC5_2892_MONOMER or MetaCyc_GJC5_3657_MONOMER | -
MNXR20621_i | 2 H2O + 2 a phenoxyl radical of a phenolic donor ⇌ a phenolic donor + hydrogen peroxide | intracellular | 1.11.1.7 | MetaCyc_GJC5_3293_MONOMER or MetaCyc_GJC5_3928_MONOMER | -
MNXR61702_i | A + alpha-D-mannose ⇌ H2O + alpha-D-mannoside | intracellular | 3.2.1.24 | MetaCyc_GJC5_849_MONOMER | -
MNXR20567_i | H(+) + N-acetyl-D-glucosamine 6-phosphate + ADP ⇌ N-acetyl-beta-D-glucosamine + ATP | intracellular | 2.7.1.59 | - | -
MNXR32942_i | aldehydo-D-xylose ⇌ D-xylulose | intracellular | 5.3.1.5 | MetaCyc_GJC5_2843_MONOMER | -
MNXR5372_i | H(+) + D-xylulose 5-phosphate(2-) + ADP ⇌ ATP + D-xylulose | intracellular | 2.7.1.17 | MetaCyc_GJC5_2842_MONOMER | -
MNXR19809_i | a (1->5)-α-L-arabinan oligosaccharide ⇌ an L-arabinan + H2O | intracellular | 3.2.1.99 | MetaCyc_GJC5_1962_MONOMER | -
2-O-(6-phospho-alpha-D-mannosyl)-D-glycerate 6-phosphomannohydrolase | H2O + 2-O-(6-phospho-alpha-D-mannosyl)-D-glycerate ⇌ D-glycerate + D-mannopyranose 6-phosphate(2-) | intracellular | 3.2.1.170 | MetaCyc_GJC5_849_MONOMER | -
MNXR61689_i | H2O + chitin ⇌ chitodextrin | intracellular | 3.2.1.14 | MetaCyc_GJC5_974_MONOMER | -
MNXR62644_i | H2O + chitodextrin ⇌ beta-D-GlcpNAc-(1->4)-beta-D-GlcpNAc-(1->4)-beta-D-GlcpNAc | intracellular | 3.2.1.14 | MetaCyc_GJC5_974_MONOMER | -
MNXR62643_i | H2O + chitodextrin ⇌ N,N'-diacetylchitobiose | intracellular | 3.2.1.14 | MetaCyc_GJC5_974_MONOMER | -
MNXR37580_i | H2O + chitin ⇌ N,N'-diacetylchitobiose | intracellular | 3.2.1.- | MetaCyc_GJC5_974_MONOMER | -
MNXR61732_i | H2O + a glycopeptide-D-mannosyl-N4-(N-acetyl-D-glucosaminyl)2-asparagine ⇌ a glycopeptide-D-mannosyl-N4-N-acetyl-D-glucosamine + N-acetyl-D-glucosamine-asparagine | intracellular | 3.2.1.96 | MetaCyc_GJC5_843_MONOMER | -
MNXR20037_i | a cis-Δ3-decenoyl-[acp] ⇌ a trans-Δ2-decenoyl-[acp] | intracellular | 5.3.3.14 | - | -
ATP:protein phosphotransferase | ATP + protein polypeptide chain ⇌ a phosphoprotein + ADP | intracellular | 2.7.1.13, 2.7.11.1, 2.7.11.10, 2.7.11.11, 2.7.11.12, 2.7.11.13, 2.7.11.17, 2.7.11.21, 2.7.11.22, 2.7.11.24, 2.7.11.25, 2.7.11.30, 2.7.11.8, 2.7.11.9, 2.7.12.1, 2.7.12.2 | MetaCyc_GJC5_88_MONOMER or MetaCyc_GJC5_1107_MONOMER or MetaCyc_GJC5_2588_MONOMER or MetaCyc_GJC5_3693_MONOMER or MetaCyc_GJC5_565_MONOMER or MetaCyc_GJC5_1620_MONOMER | -
MNXR21142_i | H2O + acryloyl-CoA(4-) ⇌ H(+) + CoA + acrylate | intracellular | - | - | -
MNXR21143_i | 2 H2O + acryloyl-CoA(4-) ⇌ H(+) + CoA + 3-hydroxypropanoate | intracellular | - | MetaCyc_GJC5_226_MONOMER | -
MNXR62606_i | H2O + Asn-tRNA(Asn) ⇌ 2 H(+) + L-asparagine zwitterion + tRNA(Asn) | intracellular | 3.1.1.29 | MetaCyc_GJC5_75_MONOMER | -
MNXR61873_i | H2O + N-substituted aminoacyl-tRNA ⇌ an N-substituted amino acid + polynucleotide | intracellular | 3.1.1.29 | MetaCyc_GJC5_75_MONOMER | -
MNXR24228_i | GlcNAc-1,6-anhMurNAc-L-Ala-γ-D-Glu-DAP-D-Ala + H2O ⇌ N-acetyl-β-D-glucosamine(anhydrous)-N-acetylmuramate + L-alanyl-gamma-D-glutamyl-meso-diaminopimelate-D-alanine | intracellular | 3.5.1.28 | MetaCyc_GJC5_868_MONOMER or MetaCyc_GJC5_3768_MONOMER or MetaCyc_GJC5_264_MONOMER or MetaCyc_GJC5_1043_MONOMER or MetaCyc_GJC5_1373_MONOMER or MetaCyc_GJC5_3612_MONOMER | -
MNXR49662_i | cellodextrin ⇌ cellulose + H2O | intracellular | 3.2.1.4 | MetaCyc_GJC5_656_MONOMER or MetaCyc_GJC5_3231_MONOMER or MetaCyc_GJC5_3356_MONOMER | -
MNXR20028_i | a 3'-terminal unsaturated sugar + a 5'-phosphopolynucleotide ⇌ a DNA containing abasic site | intracellular | 4.2.99.18 | MetaCyc_GJC5_1782_MONOMER | -
MNXR4586_i | H(+) + D-ribulose 5-phosphate(2-) + ADP ⇌ ATP + D-ribulose | intracellular | 2.7.1.16, 2.7.1.47 | - | -
MNXR11325_i | H(+) + GMP(3-) + adenosylcobalamin 5'-phosphate ⇌ adenosylcobinamide-GDP + alpha-ribazole 5'-phosphate(2-) | intracellular | 2.7.8.26 | MetaCyc_GJC5_1676_MONOMER | -
MNXR62122_i | H(+) + L-xylulose 5-phosphate(2-) + ADP ⇌ L(or D)-ribulose + ATP | intracellular | 2.7.1.16 | MetaCyc_GJC5_1956_MONOMER | -
MNXR5448_i | H(+) + ADP + L-ribulose 5-phosphate(2-) ⇌ ATP + L-ribulose | intracellular | 2.7.1.16 | - | -
MNXR5440_i | L-ribulose ⇌ L-arabinopyranose | intracellular | 5.3.1.4 | MetaCyc_GJC5_1957_MONOMER | -
RXN-14006 | S-methyl-5-thio-D-ribulose 1-phosphate(2-) ⇌ 1-methylthio-xylulose 5-phosphate: C6H11O7PS | intracellular | - | - | -
MNXR63146_i | dTDP-3-N,N-dimethylamino-4-oxo-2,3,6-trideoxy-α-D-glucose ⇌ dTDP-3-N,N-dimethylamino-4-oxo-2,3,6-trideoxy-α-L-glucose | intracellular | 5.3.1.- | - | -
MNXR19906_i | cleaved repressor LexA ⇌ repressor LexA | intracellular | 3.4.21.88 | MetaCyc_GJC5_2440_MONOMER | -
MNXR24194_i | a DNA segment ⇌ a DNA segment in reverse orientation | intracellular | 5.99.1.- | MetaCyc_GJC5_1612_MONOMER or MetaCyc_GJC5_2467_MONOMER or MetaCyc_GJC5_2549_MONOMER | -
MNXR63918_i | H2O + 3-trans,5-cis-tetradecadienoyl-CoA ⇌ H(+) + CoA + 3-trans,5-cis-tetradecadienoate | intracellular | 3.1.2.- | - | -
MNXR23438_i | H2O + 7H-purine ⇌ 2 H(+) + 8-hydroxypurine | intracellular | - | - | -
MNXR23439_i | H2O + 8-hydroxypurine ⇌ 6,8-dihydroxypurine | intracellular | - | - | -
MNXR23436_i | H2O + hypoxanthine ⇌ 6,8-dihydroxypurine | intracellular | - | - | -
MNXR63612_i | H2O + 6,8-dihydroxypurine ⇌ 4 H(+) + urate | intracellular | - | - | -
MNXR63919_i | 3-trans,5-cis-tetradecadienoyl-CoA ⇌ 2-trans,5-cis-tetradecadienoyl-CoA | intracellular | - | - | -
MNXR24269_i | H2O + 2-trans,5-cis-tetradecadienoyl-CoA ⇌ 3-hydroxy-5-cis-tetradecenoyl-CoA | intracellular | - | MetaCyc_GJC5_226_MONOMER or MetaCyc_GJC5_227_MONOMER or MetaCyc_GJC5_232_MONOMER or MetaCyc_GJC5_1933_MONOMER or MetaCyc_GJC5_2666_MONOMER or MetaCyc_GJC5_3927_MONOMER | -
MNXR20822_i | a (R)-3-hydroxycerotoyl-[acp] ⇌ a trans-hexacos-2-enoyl-[acp] + H2O | intracellular | 2.3.1.- | - | -
MNXR23440_i | H2O + 7H-purine ⇌ 2 H(+) + hypoxanthine | intracellular | - | - | -
MNXR2316_i | (6R)-5,10-methenyltetrahydrofolate + ADP + phosphate ⇌ (6S)-5-formyltetrahydrofolate(2-) + ATP | intracellular | 6.3.3.2 | MetaCyc_GJC5_1500_MONOMER | -
MNXR61838_i | ATP + double-stranded DNA ⇌ a negatively supercoiled DNA + ADP + phosphate | intracellular | 5.99.1.3 | MetaCyc_GJC5_6_MONOMER or MetaCyc_GJC5_7_MONOMER | -
MNXR20040_i | a negatively supercoiled DNA ⇌ a relaxed DNA | intracellular | 5.99.1.2 | MetaCyc_GJC5_2223_MONOMER or MetaCyc_GJC5_2224_MONOMER or MetaCyc_GJC5_3488_MONOMER or MetaCyc_GJC5_2551_MONOMER | -
MNXR19648_i | an AP(apurinic or apyrimidinic) site created by glycosylic bond cleavage ⇌ AP site removed from DNA | intracellular | 3.1.21.2 | MetaCyc_GJC5_1465_MONOMER | -
MNXR20666_i | H2O + a protein-L-tyrosine phosphate ⇌ a [protein]-L-tyrosine + phosphate | intracellular | 3.1.3.48 | MetaCyc_GJC5_2322_MONOMER or MetaCyc_GJC5_3872_MONOMER | -
MNXR21193_i | 2 H(+) + (5R)-5,6-dihydro-5-(thymidin-7-yl)thymidine (in DNA) ⇌ thymidylyl-(3'-5')-thymidylate (in DNA) | intracellular | 4.1.99.14 | MetaCyc_GJC5_2894_MONOMER | -
D-ribose pyranase | beta-D-ribopyranose ⇌ beta-D-ribose | intracellular | 5.-.-.-, 5.4.99.-, 5.5.1.n1 | MetaCyc_GJC5_3832_MONOMER | -
MNXR61833_i | alginate ⇌ oligosaccharides with 4-deoxy-α-L-erythro-hex-4-enopyranuronosyl end | intracellular | 4.2.2.3 | MetaCyc_GJC5_796_MONOMER | -
MNXR61727_i | H2O + a (1→4)-β-D-xylan ⇌ xylotetraose | intracellular | 3.2.1.8 | MetaCyc_GJC5_2189_MONOMER or MetaCyc_GJC5_4005_MONOMER | -
MNXR61705_i | H2O + xylotetraose ⇌ beta-D-xylose | intracellular | 3.2.1.37 | MetaCyc_GJC5_1146_MONOMER or MetaCyc_GJC5_2198_MONOMER or MetaCyc_GJC5_3786_MONOMER | -
MNXR63873_i | single-stranded DNA ⇌ a short RNA Segment | intracellular | 2.7.7.- | MetaCyc_GJC5_1454_MONOMER | -
MNXR22554_i | H(+) + urea + L-canaline ⇌ L-canavanine + H2O | intracellular | 3.5.3.1 | MetaCyc_GJC5_4051_MONOMER or MetaCyc_GJC5_3081_MONOMER | -
MNXR24139_i | an AP(apurinic or apyrimidinic) site created by glycosylic bond cleavage ⇌ a damaged DNA (purine or pyrimidine) | intracellular | 3.2.2.23 | MetaCyc_GJC5_3251_MONOMER | -
MNXR37949_i | H2O + xylan ⇌ alpha-D-xylose | intracellular | 3.2.1.177 | MetaCyc_GJC5_1989_MONOMER | -
MNXR49336_i | peptidylproline (ω = 180) ⇌ peptidylproline (ω = 0) | intracellular | 5.2.1.8 | MetaCyc_GJC5_1629_MONOMER | -
MNXR24544_i | a (R)-3-hydroxylignoceroyl-[acp] ⇌ a trans-tetracos-2-enoyl-[acp] + H2O | intracellular | 2.3.1.- | - | -
MNXR24494_i | a (R)-3-hydroxyarachidoyl-[acp] ⇌ a trans-eicos-2-enoyl-[acp] + H2O | intracellular | 2.3.1.- | - | -
MNXR22478_i | starch + H2O ⇌ a large-branched glucan | intracellular | 3.2.1.1 | MetaCyc_GJC5_450_MONOMER | -
MNXR63871_i | ADP + single-stranded DNA + phosphate ⇌ a supercoiled duplex DNA + ATP | intracellular | - | MetaCyc_GJC5_706_MONOMER or MetaCyc_GJC5_1691_MONOMER or MetaCyc_GJC5_1775_MONOMER or MetaCyc_GJC5_2579_MONOMER or MetaCyc_GJC5_2930_MONOMER or MetaCyc_GJC5_4137_MONOMER | -
MNXR63914_i | alpha-lactose ⇌ beta-(1->6)-galactobiose | intracellular | 3.2.1.- | MetaCyc_GJC5_2106_MONOMER or MetaCyc_GJC5_2807_MONOMER or MetaCyc_GJC5_3804_MONOMER | -
MNXR24206_i | an insertion sequence element IS30 ⇌ an insertion sequence IS30 with integrated transposon | intracellular | 2.7.7.- | MetaCyc_GJC5_46_MONOMER or MetaCyc_GJC5_97_MONOMER or MetaCyc_GJC5_124_MONOMER or MetaCyc_GJC5_148_MONOMER or MetaCyc_GJC5_201_MONOMER or MetaCyc_GJC5_249_MONOMER or MetaCyc_GJC5_275_MONOMER or MetaCyc_GJC5_307_MONOMER or MetaCyc_GJC5_308_MONOMER or MetaCyc_GJC5_313_MONOMER or MetaCyc_GJC5_349_MONOMER or MetaCyc_GJC5_372_MONOMER or MetaCyc_GJC5_373_MONOMER or MetaCyc_GJC5_393_MONOMER or MetaCyc_GJC5_416_MONOMER or MetaCyc_GJC5_424_MONOMER or MetaCyc_GJC5_453_MONOMER or MetaCyc_GJC5_471_MONOMER or MetaCyc_GJC5_473_MONOMER or MetaCyc_GJC5_584_MONOMER or MetaCyc_GJC5_669_MONOMER or MetaCyc_GJC5_726_MONOMER or MetaCyc_GJC5_746_MONOMER or MetaCyc_GJC5_747_MONOMER or MetaCyc_GJC5_748_MONOMER or MetaCyc_GJC5_749_MONOMER or MetaCyc_GJC5_825_MONOMER or MetaCyc_GJC5_827_MONOMER or MetaCyc_GJC5_973_MONOMER or MetaCyc_GJC5_1031_MONOMER or MetaCyc_GJC5_1056_MONOMER or MetaCyc_GJC5_1059_MONOMER or MetaCyc_GJC5_1071_MONOMER or MetaCyc_GJC5_1127_MONOMER or MetaCyc_GJC5_1132_MONOMER or MetaCyc_GJC5_1248_MONOMER or MetaCyc_GJC5_1261_MONOMER or MetaCyc_GJC5_1285_MONOMER or MetaCyc_GJC5_1380_MONOMER or MetaCyc_GJC5_1386_MONOMER or MetaCyc_GJC5_1417_MONOMER or MetaCyc_GJC5_1426_MONOMER or MetaCyc_GJC5_1460_MONOMER or MetaCyc_GJC5_1495_MONOMER or MetaCyc_GJC5_1510_MONOMER or MetaCyc_GJC5_1556_MONOMER or MetaCyc_GJC5_1630_MONOMER or MetaCyc_GJC5_1632_MONOMER or MetaCyc_GJC5_1726_MONOMER or MetaCyc_GJC5_1770_MONOMER or MetaCyc_GJC5_1785_MONOMER or MetaCyc_GJC5_1979_MONOMER or MetaCyc_GJC5_2013_MONOMER or MetaCyc_GJC5_2030_MONOMER or MetaCyc_GJC5_2047_MONOMER or MetaCyc_GJC5_2154_MONOMER or MetaCyc_GJC5_2167_MONOMER or MetaCyc_GJC5_2177_MONOMER or MetaCyc_GJC5_2238_MONOMER or MetaCyc_GJC5_2288_MONOMER or MetaCyc_GJC5_2426_MONOMER or MetaCyc_GJC5_2427_MONOMER or MetaCyc_GJC5_2461_MONOMER or MetaCyc_GJC5_2556_MONOMER or MetaCyc_GJC5_2561_MONOMER or MetaCyc_GJC5_2604_MONOMER or MetaCyc_GJC5_2605_MONOMER or MetaCyc_GJC5_2607_MONOMER or MetaCyc_GJC5_2608_MONOMER or MetaCyc_GJC5_2725_MONOMER or MetaCyc_GJC5_2735_MONOMER or MetaCyc_GJC5_2780_MONOMER or MetaCyc_GJC5_2860_MONOMER or MetaCyc_GJC5_2937_MONOMER or MetaCyc_GJC5_2938_MONOMER or MetaCyc_GJC5_3018_MONOMER or MetaCyc_GJC5_3062_MONOMER or MetaCyc_GJC5_3064_MONOMER or MetaCyc_GJC5_3075_MONOMER or MetaCyc_GJC5_3236_MONOMER or MetaCyc_GJC5_3332_MONOMER or MetaCyc_GJC5_3346_MONOMER or MetaCyc_GJC5_3510_MONOMER or MetaCyc_GJC5_3518_MONOMER or MetaCyc_GJC5_3519_MONOMER or MetaCyc_GJC5_3545_MONOMER or MetaCyc_GJC5_3546_MONOMER or MetaCyc_GJC5_3559_MONOMER or MetaCyc_GJC5_3562_MONOMER or MetaCyc_GJC5_3567_MONOMER or MetaCyc_GJC5_3579_MONOMER or MetaCyc_GJC5_3600_MONOMER or MetaCyc_GJC5_3604_MONOMER or MetaCyc_GJC5_3608_MONOMER or MetaCyc_GJC5_3668_MONOMER or MetaCyc_GJC5_3688_MONOMER or MetaCyc_GJC5_3738_MONOMER or MetaCyc_GJC5_3767_MONOMER or MetaCyc_GJC5_3807_MONOMER or MetaCyc_GJC5_3808_MONOMER or MetaCyc_GJC5_3855_MONOMER or MetaCyc_GJC5_4053_MONOMER or MetaCyc_GJC5_4068_MONOMER or MetaCyc_GJC5_4069_MONOMER or MetaCyc_GJC5_4088_MONOMER or MetaCyc_GJC5_4089_MONOMER or MetaCyc_GJC5_4095_MONOMER or MetaCyc_GJC5_4101_MONOMER or MetaCyc_GJC5_4102_MONOMER or MetaCyc_GJC5_4103_MONOMER or MetaCyc_GJC5_4108_MONOMER or MetaCyc_GJC5_4109_MONOMER | -
Nucleotide phosphohydrolase | H2O + a nucleotide ⇌ ribonucleoside + phosphate | intracellular | 3.1.3.31 | MetaCyc_GJC5_29_MONOMER | -
MNXR10991_i | H(+) + N-carbamoylglycine ⇌ hydantoin + H2O | intracellular | 3.5.2.2 | MetaCyc_GJC5_1968_MONOMER | -
MNXR2850_i | D-galacturonate ⇌ D-tagaturonate | intracellular | 5.3.1.12 | MetaCyc_GJC5_763_MONOMER | -
MNXR61714_i | H2O + a (1->5)-α-L-arabinan oligosaccharide ⇌ beta-L-arabinofuranose | intracellular | 3.2.1.55 | MetaCyc_GJC5_1945_MONOMER or MetaCyc_GJC5_1958_MONOMER | -
MNXR9339_i | H2O + adenosylcobalamin 5'-phosphate ⇌ adenosylcobalamin + phosphate | intracellular | 3.1.3.73 | MetaCyc_GJC5_1677_MONOMER | -
MNXR62778_i | H(+) + H2O + N-methylmyosmine ⇌ H(+) + pseudooxynicotine | intracellular | - | - | -
MNXR19655_i | DNA combined with exogenous DNA to form a recombinational junction ⇌ resolution of recombinational junction formation of two intact strands | intracellular | 3.1.22.4 | MetaCyc_GJC5_1303_MONOMER | -
MNXR62102_i | ATP + cob(I)yrinate a,c-diamide ⇌ adenosylcob(III)yrinate a,c-diamide + triphosphate(4-) | intracellular | 2.5.1.17 | MetaCyc_GJC5_1679_MONOMER | -
RXN-14026 | CMP + H2O ⇌ cytidine + phosphate | intracellular | - | - | -
ATP:1,6-anhydro-N-acetylmuramate 6-phosphotransferase | H2O + 1,6-anhydro-N-acetyl-beta-muramate + ATP ⇌ H(+) + N-acetyl-beta-muramate 6-phosphate + ADP | intracellular | 2.7.1.170 | - | -
MNXR12826_i | H2O + folate ⇌ 4-\{[(2-amino-4-hydroxypteridin-6-yl)methyl]amino\}benzoate + glutamate(1-) | intracellular | 3.4.17.11 | MetaCyc_GJC5_389_MONOMER | -
MNXR62032_i | (S)-methylmalonyl-CoA ⇌ (R)-methylmalonyl-CoA | intracellular | 5.1.99.1 | - | -
BIOMASS_REACTION | glycine + L-tyrosine zwitterion + L-aspartate(1-) + L-lysinium(1+) + L-threonine zwitterion + L-isoleucine zwitterion + L-leucine zwitterion + L-valine zwitterion + L-argininium(1+) + L-asparagine zwitterion + glutamate(1-) + L-glutamine zwitterion + L-proline + L-histidine zwitterion + L-alanine zwitterion + L-serine + L-cysteine zwitterion + L-methionine zwitterion + L-phenylalanine + L-tryptophan zwitterion + AMP + GMP(3-) + CMP + UMP(2-) + dAMP + dGMP(2-) + dCMP(2-) + dTMP + glycogen + ATP → ADP + phosphate + biomass | biomass | - | - | -
MNXR15029_i | a pectate ⇌ a pectate + 4-(4-deoxy-alpha-D-gluc-4-enuronosyl)-D-galacturonate | intracellular | 4.2.2.9 | MetaCyc_GJC5_531_MONOMER | -
MNXR20019_i | a pectate ⇌ a pectate + a pectate oligosaccharide with 4-(4-deoxy-α-D-galact-4-enuronosyl)-D-galacturonate end | intracellular | 4.2.2.2 | MetaCyc_GJC5_756_MONOMER | -
MNXR63593_i | hydrogen peroxide + 2 Betanidin ⇌ betanidin quinone + 2 H2O + Betanidin | intracellular | 1.11.1.7 | MetaCyc_GJC5_3928_MONOMER | -
MNXR15570_i | 2-oxohept-3-enedioate ⇌ 2-oxohept-3-enedioate | intracellular | 5.3.3.- | MetaCyc_GJC5_2084_MONOMER or MetaCyc_GJC5_2089_MONOMER | -
MNXR20651_i | ATP + long chain polyphosphate ⇌ long chain polyphosphate + ADP | intracellular | 2.7.4.1 | MetaCyc_GJC5_1471_MONOMER | -
MNXR20341_i | H2O + long chain polyphosphate ⇌ long chain polyphosphate + phosphate | intracellular | 3.6.1.11 | MetaCyc_GJC5_1472_MONOMER | -
MNXR19827_i | polypeptide ⇌ 2 polypeptide | intracellular | 3.4.11.-, 3.4.11.2, 3.4.21.- | MetaCyc_GJC5_4125_MONOMER | -